Lactobacillus jensenii IM3 (Tjmoutinho/Lactobacillus): Drug metabolism - cytochrome P450
Organism: Lactobacillus jensenii IM3
3 reactions and 4 genes.
The model file names no subsystems; reactions are grouped by the subsystem or pathway that their identifiers have in BiGG, VMH, KEGG or MetaCyc, so a group may be only a fragment of its pathway.

1. 4-hydroxy-5-phenyltetrahydro-1,3-oxazin-2-one:NAD+ oxidoreductase, EC 1.1.1.1
   NAD + 4-Hydroxy-5-phenyltetrahydro-1,3-oxazin-2-one ⇌ NADH + H+ + 5-Phenyl-1,3-oxazinane-2,4-dione  (cytosol)
   Genes: 1434657_._3_._peg_._244 or 1434657_._3_._peg_._245 or 1434657_._3_._peg_._246 or 1434657_._3_._peg_._370

2. alcophosphamide:NAD+ oxidoreductase, EC 1.1.1.1
   NADH + H+ + Aldophosphamide ⇌ NAD + Alcophosphamide  (cytosol)
   Genes: 1434657_._3_._peg_._244 or 1434657_._3_._peg_._245 or 1434657_._3_._peg_._246 or 1434657_._3_._peg_._370

3. 2-phenyl-1,3-propanediol monocarbamate:NAD+ oxidoreductase, EC 1.1.1.1
   NAD + 2-Phenyl-1,3-propanediol monocarbamate ⇌ NADH + H+ + 3-Carbamoyl-2-phenylpropionaldehyde  (cytosol)
   Genes: 1434657_._3_._peg_._244 or 1434657_._3_._peg_._245 or 1434657_._3_._peg_._246 or 1434657_._3_._peg_._370